One subsystem of Lactobacillus rhamnosus strain 214_LRHA (Tjmoutinho/Lactobacillus), a genome-scale metabolic model of Lacticaseibacillus rhamnosus: 3 reactions and 3 genes.
The model file names no subsystems; reactions are grouped by the subsystem or pathway that their identifiers have in BiGG, VMH, KEGG or MetaCyc, so a group may be only a fragment of its pathway.

1. glutamate racemase, EC 5.1.1.3
   L-Glutamate ⇌ D-Glutamate  (cytosol)
   Genes: 47715__SBML_DOTfSBML_DOT__peg_._1395 or 47715__SBML_DOTfSBML_DOT__peg_._1488

2. UDP-N-acetylmuramoyl-L-alanine:D-glutamate ligase(ADP-forming), EC 6.3.2.9
   ATP + D-Glutamate + UDP-N-acetylmuramoyl-L-alanine → ADP + Phosphate + H+ + UDP-N-acetylmuramoyl-L-alanyl-D-glutamate  (cytosol)
   Genes: 47715__SBML_DOTfSBML_DOT__peg_._1782

3. UDP-N-acetylmuramate:L-alanine ligase (ADP-forming), EC 6.3.2.8
   ATP + L-Alanine + UDP-MurNAc → ADP + Phosphate + H+ + UDP-N-acetylmuramoyl-L-alanine  (cytosol)

Subsystem: D-Glutamine and D-glutamate metabolism